One subsystem of SRR9206111.asm1 (Gibbons-Lab/2021_microbiome_course_data), a genome-scale metabolic model of an organism or community that the file does not name: 17 reactions and 26 genes.
The model file names no subsystems; reactions are grouped by the subsystem or pathway that their identifiers have in BiGG, VMH, KEGG or MetaCyc, so a group may be only a fragment of its pathway.

1. Oxoglutarate dehydrogenase (dihydrolipoamide S-succinyltransferase), EC 2.3.1.61
   Coenzyme A + S Succinyldihydrolipoamide → Dihydrolipoamide + Succinyl-CoA  (cytosol)
   Genes: k141_1172_330

2. Succinyl-CoA synthetase (ADP-forming), EC 6.2.1.5
   ATP + Coenzyme A + Succinate ⇌ ADP + Phosphate + Succinyl-CoA  (cytosol)
   Genes: k141_740_9 or (k141_784_12 and k141_784_13)

3. FRD, EC 1.3.5.1
   Flavin adenine dinucleotide reduced + Fumarate → Flavin adenine dinucleotide oxidized + Succinate  (cytosol)
   Genes: k141_388_43

4. Fumarate reductase
   Fumarate + Menaquinol 8 → Menaquinone 8 + Succinate  (cytosol)
   Genes: k141_388_43 or k141_388_88

5. Fumarate reductase, EC 1.3.99.1
   2-Demethylmenaquinol 8 + Fumarate → 2-Demethylmenaquinone 8 + Succinate  (cytosol)
   Genes: k141_388_43 or k141_388_88

6. Fumarase, EC 4.2.1.2
   Fumarate + H2O ⇌ L-Malate  (cytosol)
   Genes: k141_1143_79 or k141_580_9 or k141_899_6

7. Malate dehydrogenase, EC 1.1.1.299, 1.1.1.37
   L-Malate + Nicotinamide adenine dinucleotide ⇌ H+ + Nicotinamide adenine dinucleotide - reduced + Oxaloacetate  (cytosol)
   Genes: k141_764_3

8. Citrate synthase, EC 2.3.3.1, 2.3.3.16, 2.3.3.3
   Acetyl-CoA + H2O + Oxaloacetate → Citrate + Coenzyme A + H+  (cytosol)
   Genes: k141_840_104 or k141_919_16

9. Aconitate hydratase, EC 4.2.1.3
   Citrate ⇌ Isocitrate  (cytosol)
   Genes: k141_840_102 or k141_919_18 or (k141_322_1 and k141_60_91)

10. Aconitase (half-reaction B, Isocitrate hydro-lyase), EC 4.2.1.3
   Cis-Aconitate + H2O ⇌ Isocitrate  (cytosol)
   Genes: k141_840_102 or k141_919_18

11. Isocitrate dehydrogenase (NADP), EC 1.1.1.42
   Isocitrate + Nicotinamide adenine dinucleotide phosphate ⇌ 2-Oxoglutarate + CO2 + Nicotinamide adenine dinucleotide phosphate - reduced  (cytosol)
   Genes: k141_840_103 or k141_919_17

12. 2-Oxogluterate dehydrogenase, EC 1.2.1.52, 1.2.4.2, 1.8.1.4, 2.3.1.61
   2-Oxoglutarate + Coenzyme A + Nicotinamide adenine dinucleotide → CO2 + Nicotinamide adenine dinucleotide - reduced + Succinyl-CoA  (cytosol)
   Genes: k141_1172_328 or k141_388_41 or k141_929_3 or (k141_1172_328 and k141_1172_330) or (k141_1172_328 and k141_388_41) or (k141_1172_330 and k141_388_41)

13. MNXR84838
   2-Oxoglutarate + Coenzyme A + 2 Oxidized ferredoxin → CO2 + 2 Reduced ferredoxin + H+ + Succinyl-CoA  (cytosol)
   Genes: k141_63_8 and k141_63_9

14. 2 oxoglutarate decarboxylase, EC 4.1.1.71
   2-Oxoglutarate + H+ → CO2 + Succinic semialdehyde  (cytosol)
   Genes: k141_1018_3 or k141_247_2

15. Aconitase (half-reaction A, Citrate hydro-lyase), EC 4.2.1.3
   Citrate ⇌ Cis-Aconitate + H2O  (cytosol)
   Genes: k141_840_102 or k141_919_18

16. Citrate lyase, EC 4.1.3.6
   Citrate → Acetate + Oxaloacetate  (cytosol)
   Genes: k141_1103_135

17. Succinate dehydrogenase, EC 1.3.5.1
   Flavin adenine dinucleotide reduced + Fumarate → Flavin adenine dinucleotide oxidized + Succinate  (cytosol)
   Genes: k141_388_43 or k141_388_88

Subsystem: Citric Acid Cycle